bin17_IDBA_re-assembly_contigs.fa_assembly.RAST.mdl (vicru93/Community-scale-metabolic-modelling-in-AD): Nitrogen metabolism
Organism: an organism or community that the file does not name
4 reactions and 2 genes.
The model file names no subsystems; reactions are grouped by the subsystem or pathway that their identifiers have in BiGG, VMH, KEGG or MetaCyc, so a group may be only a fragment of its pathway.

reaction | equation | compartment | EC | gene rule | PMID
ammonia:NAD+ oxidoreductase | H2O + NAD + NH3 <=> NADH + 2 H+ + Hydroxylamine | cytosol | 1.7.1.10, 1.7.99.1 | bin17_IDBA_re-assembly_contigs.fa_assembly.RAST.CDS.453 and bin17_IDBA_re-assembly_contigs.fa_assembly.RAST.CDS.453_mRNA | -
carbamate hydro-lyase | 2 H+ + Carbamate => CO2 + NH3 | cytosol | 3.5.1.110, 4.2.1.104 | - | -
carbonate hydro-lyase (carbon-dioxide-forming) | H2O + CO2 => H+ + H2CO3 | cytosol | 4.2.1.1 | - | -
ammonia:ferricytochrome-c oxidoreductase | 8 H+ + Nitrite + 6 Cytochrome c2+ => 2 H2O + NH3 + 6 Cytochrome c3+ | cytosol | 1.7.2.2 | - | -